One subsystem of metaCycRxns (SysBioChalmers/RAVEN), a genome-scale metabolic model of an organism or community that the file does not name: 10 reactions.

- 2-Phospho-D-glycerate <=> 3-Phosphoglycerate. 2-Phospho-D-glycerate 2,3-phosphomutase (EC 5.4.2.12), no gene assigned.
- 2-Phospho-D-glycerate <=> Phosphoenolpyruvate + H2O. 2-Phospho-D-glycerate hydro-lyase (EC 4.2.1.11), no gene assigned.
- ADP + Phosphoenolpyruvate + H+ => ATP + Pyruvate. ATP:pyruvate O2-phosphotransferase (EC 2.7.1.40), no gene assigned.
- ribose-5-phosphate <=> D-Ribulose5-phosphate. D-Ribose-5-phosphate ketol-isomerase (EC 5.3.1.6), no gene assigned.
- ATP + D-Ribulose5-phosphate <=> ADP + D-Ribulose 1,5-bisphosphate + H+. ATP:D-ribulose-5-phosphate 1-phosphotransferase (EC 2.7.1.19), no gene assigned.
- CO2 + D-Ribulose 1,5-bisphosphate + H2O => 2 3-Phosphoglycerate + 2 H+. D-Ribulose 1,5-bisphosphate carboxy-lyase (dimerizing) (EC 4.1.1.39), no gene assigned.
- D-Ribulose5-phosphate <=> D-Xylulose5-phosphate. D-Ribulose-5-phosphate 3-epimerase (EC 5.1.3.1), no gene assigned.
- Sedoheptulose7-phosphate + Glyceraldehyde3-phosphate <=> ribose-5-phosphate + D-Xylulose5-phosphate. Sedoheptulose-7-phosphate:D-glyceraldehyde-3-phosphate (EC 2.2.1.1), no gene assigned.
- D-Erythrose4-phosphate + D-Xylulose5-phosphate <=> 6-O-phosphonato-beta-D-fructofuranose + Glyceraldehyde3-phosphate. D-Fructose 6-phosphate:D-glyceraldehyde-3-phosphate glycolaldehyde transferase (EC 2.2.1.1), no gene assigned.
- Sedoheptulose7-phosphate + Glyceraldehyde3-phosphate <=> D-Erythrose4-phosphate + 6-O-phosphonato-beta-D-fructofuranose. Sedoheptulose-7-phosphate:D-glyceraldehyde-3-phosphate (EC 2.2.1.2), no gene assigned.

Subsystem: Rubisco shunt